SRR9206303.asm1 (Gibbons-Lab/2021_microbiome_course_data): Propanoate metabolism
Organism: an organism or community that the file does not name
4 reactions and 2 genes.
The model file names no subsystems; reactions are grouped by the subsystem or pathway that their identifiers have in BiGG, VMH, KEGG or MetaCyc, so a group may be only a fragment of its pathway.

1. Acetyl-CoA synthase (propionate) (ACS2), EC 6.2.1.17
   ATP + CoA + Propionate (n-C3:0) => AMP + Propanoyl-CoA + Diphosphate  (cytosol)
   Genes: k141_79_36

2. PACPT_1
   CoA + Propionyladenylate <=> AMP + Propanoyl-CoA  (cytosol)
   Genes: k141_79_36

3. Propionyl-CoA carboxylase (PPCOAC), EC 6.4.1.3
   ATP + Bicarbonate + Propanoyl-CoA => ADP + H+ + (S)-Methylmalonyl-CoA + Phosphate  (cytosol)
   Genes: k141_5_33

4. APAT_1
   ATP + Propionate (n-C3:0) <=> Propionyladenylate + Diphosphate  (cytosol)
   Genes: k141_79_36